37734.92 (emmamglass/PATHGENN): Propanoate metabolism
Organism: Enterococcus casseliflavus
8 reactions and 10 genes.
The model file names no subsystems; reactions are grouped by the subsystem or pathway that their identifiers have in BiGG, VMH, KEGG or MetaCyc, so a group may be only a fragment of its pathway.
The model names genes by KEGG entries, such as dar:Daro_2921. These are probably homologs, not this organism's own genes.

reaction | equation | compartment | EC | gene rule | PMID
ATP:propanoate phosphotransferase | Propionate + ATP ⇌ Propionyl phosphate + ADP | cytosol | 2.7.2.1, 2.7.2.15 | dar:Daro_2921 or achr:C2U31_11105 or ecas:ECBG_02292 | -
PTAALT-RXN | Phosphate + Propionyl-CoA ⇌ CoA + Propionyl phosphate | cytosol | 2.3.1.-, 2.3.1.222, 2.3.1.8 | ecas:ECBG_02678 | -
2-Hydroxybutyrate:NAD+ oxidoreductase | 2-Hydroxybutyrate + NAD ⇌ NADH + H+ + 2-Oxobutyrate | cytosol | 1.1.1.27 | ecas:ECBG_03156 or ecas:ECBG_00130 | -
2-Oxobutanoate formate lyase | CoA + 2-Oxobutyrate ⇌ Formate + Propionyl-CoA | cytosol | 2.3.1.-, 2.3.1.54 | ecas:ECBG_01967 | -
Propionyladenylate:Coa Propionyltransferase | CoA + Propionyladenylate ⇌ AMP + H+ + Propionyl-CoA | cytosol | 6.2.1.1, 6.2.1.17 | llm:llmg_0627 | -
Glycerone-Phosphate Phosphate-Lyase (Methylglyoxal-Forming) | Glycerone-phosphate → Phosphate + 2-Oxopropanal | cytosol | 4.2.3.3 | ega:AL523_06780 | -
ATP:propanoate adenyltransferase | ATP + Propionate → Propionyladenylate + PPi | cytosol | 6.2.1.1, 6.2.1.17 | llm:llmg_0627 | -
Propane-1,2-diol:NAD+ oxidoreductase | 1,2-Propanediol + NAD ⇌ NADH + H+ + L-Lactaldehyde | cytosol | 1.1.1.77 | ecas:ECBG_00211 | -

Genes: dar:Daro_2921, achr:C2U31_11105, ecas:ECBG_02292, ecas:ECBG_03156, ecas:ECBG_00130, ega:AL523_06780, llm:llmg_0627, ecas:ECBG_01967, ecas:ECBG_02678, ecas:ECBG_00211